One subsystem of Diaphorobacter-nitroreducens (paromita98/RECONSTRUCTION-OF-GENOME-SCALE-METABOLIC-MODEL), a genome-scale metabolic model of Diaphorobacter nitroreducens: 21 reactions and 6 genes.

1. 2-phospho-D-glycerate hydro-lyase (phosphoenolpyruvate-forming), EC 4.2.1.11
   2-Phospho-D-glycerate <-> H2O + Phosphoenolpyruvate  (cytosol)
   Genes: NZ_CP016278_1_2245421_2246704

2. ATP:pyruvate 2-O-phosphotransferase, EC 2.7.1.40
   H+ + ADP + Phosphoenolpyruvate -> Pyruvate + ATP  (cytosol)
   Genes: NZ_CP016278_1_3499967_3501376

3. ATP:pyruvate,water phosphotransferase, EC 2.7.9.2
   H2O + Pyruvate + ATP -> Phosphate + 3 H+ + AMP + Phosphoenolpyruvate  (cytosol)
   Genes: NZ_CP016278_1_414253_416619

4. GTP:pyruvate 2-O-phosphotransferase, EC 2.7.1.40
   H+ + Phosphoenolpyruvate + GDP -> Pyruvate + GTP  (cytosol)
   Genes: NZ_CP016278_1_3499967_3501376

5. CTP:pyruvate 2-O-phosphotransferase, EC 2.7.1.40
   H+ + Phosphoenolpyruvate + CDP -> Pyruvate + CTP  (cytosol)
   Genes: NZ_CP016278_1_3499967_3501376

6. UTP:pyruvate 2-O-phosphotransferase, EC 2.7.1.40
   H+ + UDP + Phosphoenolpyruvate -> Pyruvate + UTP  (cytosol)
   Genes: NZ_CP016278_1_3499967_3501376

7. ITP:pyruvate 2-O-phosphotransferase, EC 2.7.1.40
   H+ + Phosphoenolpyruvate + IDP -> Pyruvate + ITP  (cytosol)
   Genes: NZ_CP016278_1_3499967_3501376

8. dATP:pyruvate 2-O-phosphotransferase, EC 2.7.1.40
   H+ + Phosphoenolpyruvate + dADP -> Pyruvate + dATP  (cytosol)
   Genes: NZ_CP016278_1_3499967_3501376

9. dGTP:pyruvate 2-O-phosphotransferase, EC 2.7.1.40
   H+ + Phosphoenolpyruvate + dGDP -> Pyruvate + dGTP  (cytosol)
   Genes: NZ_CP016278_1_3499967_3501376

10. NTP:pyruvate O2-phosphotransferase, EC 2.7.1.40
   H+ + Phosphoenolpyruvate + NDP -> Pyruvate + NTP  (cytosol)
   Genes: NZ_CP016278_1_3499967_3501376

11. D-glucose-6-phosphate aldose-ketose-isomerase, EC 5.3.1.9
   D-glucose-6-phosphate <-> D-fructose-6-phosphate  (cytosol)
   Genes: NZ_CP016278_1_2470790_2469285

12. beta-D-Glucose 6-phosphate ketol-isomerase, EC 5.3.1.9
   beta-D-Glucose 6-phosphate <-> D-fructose-6-phosphate  (cytosol)
   Genes: NZ_CP016278_1_2470790_2469285

13. D-fructose-1,6-bisphosphate D-glyceraldehyde-3-phosphate-lyase (glycerone-phosphate-forming), EC 4.1.2.13, 4.1.2.7
   D-fructose-1,6-bisphosphate <-> Glycerone-phosphate + Glyceraldehyde3-phosphate  (cytosol)

14. D-glyceraldehyde-3-phosphate aldose-ketose-isomerase, EC 5.3.1.1
   Glyceraldehyde3-phosphate <-> Glycerone-phosphate  (cytosol)
   Genes: NZ_CP016278_1_2285973_2285239

15. Sedoheptulose 1,7-bisphosphate D-glyceraldehyde-3-phosphate-lyase, EC 4.1.2.13, 4.1.2.7
   Sedoheptulose 1,7-bisphosphate <-> Glycerone-phosphate + D-Erythrose4-phosphate  (cytosol)

16. D-Fructose 1-phosphate D-glyceraldehyde-3-phosphate-lyase, EC 4.1.2.13, 4.1.2.7
   D-fructose-1-phosphate <-> Glycerone-phosphate + D-Glyceraldehyde  (cytosol)

17. beta-D-fructose-1,6-bisphosphate D-glyceraldehyde-3-phosphate-lyase (glycerone-phosphate-forming), EC 4.1.2.13, 4.1.2.7
   1,6-di-O-phosphonato-beta-D-fructofuranose <-> Glycerone-phosphate + Glyceraldehyde3-phosphate  (cytosol)

18. 2-Phospho-D-glycerate 2,3-phosphomutase, EC 5.4.2.11, 3.1.3.13
   2-Phospho-D-glycerate <-> 3-Phosphoglycerate  (cytosol)
   Genes: NZ_CP016278_1_3973718_3973029

19. alpha-D-Glucose 6-phosphate ketol-isomerase, EC 5.3.1.9
   D-glucose-6-phosphate <-> beta-D-Glucose 6-phosphate  (cytosol)
   Genes: NZ_CP016278_1_2470790_2469285

20. 3-Phospho-D-erythronate hydro-lyase, EC 4.2.1.11
   3-Phospho-D-erythronate <-> H2O + Phosphoenol-4-deoxy-3-tetrulosonate  (cytosol)
   Genes: NZ_CP016278_1_2245421_2246704

21. alpha-D-Glucose 6-phosphate ketol-isomerase, EC 5.3.1.9
   6-O-phosphonato-alpha-D-glucopyranose <-> 6-O-phosphonato-beta-D-fructofuranose  (cytosol)
   Genes: NZ_CP016278_1_2470790_2469285

Subsystem: glycolysis V (Pyrococcus)